A KEGG organism pathway
Organism: Francisella tularensis subsp. novicida F6168 (Prokaryotes > Bacteria > other Gammaproteobacteria > Francisella)
Projected from a reference pathway through KEGG orthologs, so not all of it need apply to this organism.

Reactions
* Ammonia => L-Glutamine. ATP + L-Glutamate + Ammonia <=> ADP + Orthophosphate + L-Glutamine (R00253, EC 6.3.1.2). Catalysed by glutamine synthetase: gln1 (AS84_541).
* L-Glutamate <=> Ammonia. L-Glutamate + NADP+ + H2O <=> 2-Oxoglutarate + Ammonia + NADPH + H+ (R00248, EC 1.4.1.4). Catalysed by glutamate dehydrogenase (NADP+): gdh (AS84_967).
* CO2 => HCO3-. HCO3- + H+ <=> CO2 + H2O (R10092, EC 4.2.1.1). Catalysed by carbonic anhydrase: AS84_1434.

The pathway described above: Nitrogen metabolism - Francisella tularensis subsp. novicida F6168
KEGG pathway ftd00910
Class: Metabolism > Energy metabolism
